Reactions with no subsystem in Lactobacillus acidophilus (part 2 of 2)
Subsystem of Lactobacillus acidophilus strain KLDS 1.0901 (Tjmoutinho/Lactobacillus), a genome-scale metabolic model of Lactobacillus acidophilus. It holds 252 reactions and 188 genes.

126. isotetradecanoyl-phosphatidate cytidylyltransferase, EC 2.7.7.41
   CTP + 1,2-diisotetradecanoyl-sn-glycerol 3-phosphate ⇌ PPi + H+ + CDP-1,2-diisotetradecanoylglycerol  (cytosol)
   Genes: 1579__SBML_DOT1SBML_DOT__peg_._748

127. lactate oxidation, EC 1.1.2.3
   L-Lactate + Ubiquinone-8 → Pyruvate + Ubiquinol-8  (cytosol)
   Genes: 1579__SBML_DOT1SBML_DOT__peg_._1084 or 1579__SBML_DOT1SBML_DOT__peg_._1721 or 1579__SBML_DOT1SBML_DOT__peg_._503

128. Biuret amidohydrolase, EC 3.5.1.84
   H2O + H+ + Biuret ⇌ CO2 + NH3 + Urea  (cytosol)
   Genes: 1579__SBML_DOT1SBML_DOT__peg_._1 or 1579__SBML_DOT1SBML_DOT__peg_._1161

129. Undecaprenyl-diphospho-N-acetylmuramoyl-(N-acetylglucosamine)-, EC 6.3.1.2
   ATP + NH3 + Undecaprenyl-diphospho-N-acetylmuramoyl-(N-acetylglucosamine)-L-alanyl-D-glutamyl-L-lysyl-D-alanyl-D-alanine → ADP + Phosphate + H+ + Undecaprenyl-diphospho-N-acetylmuramoyl-(N-acetylglucosamine)-L-alanyl-D-glutaminyl-L-lysyl-D-alanyl-D-alanine  (cytosol)
   Genes: 1579__SBML_DOT1SBML_DOT__peg_._518

130. guanylate kinase (GMP:dATP)
   H+ + dATP + GMP ⇌ GDP + dADP  (cytosol)
   Genes: 1579__SBML_DOT1SBML_DOT__peg_._692

131. rxn03282, EC 1.1.1.1
   NAD + 5beta-Cholestane-3alpha,7alpha,26-triol ⇌ NADH + H+ + 3alpha,7alpha-Dihydroxy-5beta-cholestan-26-al  (cytosol)
   Genes: 1579__SBML_DOT1SBML_DOT__peg_._1515 or 1579__SBML_DOT1SBML_DOT__peg_._891

132. Isomaltose 6-alpha-D-glucanohydrolase, EC 3.2.1.10
   H2O + Brachiose → 2 D-Glucose  (cytosol)
   Genes: 1579__SBML_DOT1SBML_DOT__peg_._156

133. RNA transcription
   → RNA transcription  (cytosol)
   Genes: 1579__SBML_DOT1SBML_DOT__peg_._1539 and 1579__SBML_DOT1SBML_DOT__peg_._1540 and 1579__SBML_DOT1SBML_DOT__peg_._1734 and 1579__SBML_DOT1SBML_DOT__peg_._1735 and 1579__SBML_DOT1SBML_DOT__peg_._1767 and 1579__SBML_DOT1SBML_DOT__peg_._55 and 1579__SBML_DOT1SBML_DOT__peg_._717 and 1579__SBML_DOT1SBML_DOT__peg_._753 and 1579__SBML_DOT1SBML_DOT__peg_._813

134. CDP-diacylglycerol synthetase (n-C12:0), EC 2.7.7.41
   CTP + 1,2-didodecanoyl-sn-glycerol 3-phosphate ⇌ PPi + H+ + CDP-1,2-didodecanoylglycerol  (cytosol)
   Genes: 1579__SBML_DOT1SBML_DOT__peg_._748

135. alpha-D-Hexose 1-phosphate 1,6-phosphomutase, EC 5.4.2.2
   alpha-D-Hexose 1-phosphate ⇌ alpha-D-Hexose 6-phosphate  (cytosol)
   Genes: 1579__SBML_DOT1SBML_DOT__peg_._159

136. aminopeptidase, EC 3.4.13.18
   H2O + Ala-Leu → L-Alanine + L-Leucine  (cytosol)
   Genes: 1579__SBML_DOT1SBML_DOT__peg_._1361 or 1579__SBML_DOT1SBML_DOT__peg_._681

137. isotetradecanoyl-lipoteichoic acid synthesis (n=24), linked, unsubstituted, EC 2.7.8.12
   24 CDPglycerol + Diglucosyl-1,2 diisotetradecanoylglycerol ⇌ 24 CMP + 24 H+ + Isotetradecanoyllipoteichoic acid (n=24), linked, unsubstituted  (cytosol)
   Genes: 1579__SBML_DOT1SBML_DOT__peg_._1458

138. isotetradecanoyl-lipoteichoic acid synthesis (n=24), unlinked, D-alanine substituted
   24 ATP + 24 D-Alanine + Isotetradecanoyllipoteichoic acid (n=24), linked, unsubstituted → 24 PPi + 24 AMP + 48 H+ + Isotetradecanoyllipoteichoic acid (n=24), linked, D-alanine substituted  (cytosol)
   Genes: 1579__SBML_DOT1SBML_DOT__peg_._109

139. isotetradecanoyl-lipoteichoic acid synthesis (n=24), linked, glucose substituted, EC 2.4.1.52
   24 UDP-glucose + Isotetradecanoyllipoteichoic acid (n=24), linked, unsubstituted ⇌ 24 UDP + Isotetradecanoyllipoteichoic acid (n=24), linked, glucose substituted  (cytosol)
   Genes: 1579__SBML_DOT1SBML_DOT__peg_._1462

140. Secondary_alcohol:NAD+ oxidoreductase, EC 1.1.1.1
   NAD + Secondary alcohol ⇌ NADH + H+ + Ketone  (cytosol)
   Genes: 1579__SBML_DOT1SBML_DOT__peg_._1515 or 1579__SBML_DOT1SBML_DOT__peg_._891

141. Protein biosynthesis
   → Protein biosynthesis  (cytosol)
   Genes: (1579__SBML_DOT1SBML_DOT__peg_._1261 or 1579__SBML_DOT1SBML_DOT__peg_._1754) and 1579__SBML_DOT1SBML_DOT__peg_._1047 and 1579__SBML_DOT1SBML_DOT__peg_._1061 and 1579__SBML_DOT1SBML_DOT__peg_._1062 and 1579__SBML_DOT1SBML_DOT__peg_._1150 and 1579__SBML_DOT1SBML_DOT__peg_._1151 and 1579__SBML_DOT1SBML_DOT__peg_._1175 and 1579__SBML_DOT1SBML_DOT__peg_._1198 and 1579__SBML_DOT1SBML_DOT__peg_._1204 and 1579__SBML_DOT1SBML_DOT__peg_._1448 and 1579__SBML_DOT1SBML_DOT__peg_._1449 and 1579__SBML_DOT1SBML_DOT__peg_._1450 and 1579__SBML_DOT1SBML_DOT__peg_._1645 and 1579__SBML_DOT1SBML_DOT__peg_._1661 and 1579__SBML_DOT1SBML_DOT__peg_._1665 and 1579__SBML_DOT1SBML_DOT__peg_._1715 and 1579__SBML_DOT1SBML_DOT__peg_._1727 and 1579__SBML_DOT1SBML_DOT__peg_._1731 and 1579__SBML_DOT1SBML_DOT__peg_._1737 and 1579__SBML_DOT1SBML_DOT__peg_._1738 and 1579__SBML_DOT1SBML_DOT__peg_._1740 and 1579__SBML_DOT1SBML_DOT__peg_._1741 and 1579__SBML_DOT1SBML_DOT__peg_._1742 and 1579__SBML_DOT1SBML_DOT__peg_._1743 and 1579__SBML_DOT1SBML_DOT__peg_._1744 and 1579__SBML_DOT1SBML_DOT__peg_._1745 and 1579__SBML_DOT1SBML_DOT__peg_._1746 and 1579__SBML_DOT1SBML_DOT__peg_._1747 and 1579__SBML_DOT1SBML_DOT__peg_._1748 and 1579__SBML_DOT1SBML_DOT__peg_._1749 and 1579__SBML_DOT1SBML_DOT__peg_._1750 and 1579__SBML_DOT1SBML_DOT__peg_._1751 and 1579__SBML_DOT1SBML_DOT__peg_._1752 and 1579__SBML_DOT1SBML_DOT__peg_._1753 and 1579__SBML_DOT1SBML_DOT__peg_._1755 and 1579__SBML_DOT1SBML_DOT__peg_._1756 and 1579__SBML_DOT1SBML_DOT__peg_._1757 and 1579__SBML_DOT1SBML_DOT__peg_._1758 and 1579__SBML_DOT1SBML_DOT__peg_._1759 and 1579__SBML_DOT1SBML_DOT__peg_._1760 and 1579__SBML_DOT1SBML_DOT__peg_._1764 and 1579__SBML_DOT1SBML_DOT__peg_._1765 and 1579__SBML_DOT1SBML_DOT__peg_._1766 and 1579__SBML_DOT1SBML_DOT__peg_._1768 and 1579__SBML_DOT1SBML_DOT__peg_._1773 and 1579__SBML_DOT1SBML_DOT__peg_._1774 and 1579__SBML_DOT1SBML_DOT__peg_._1799 and 1579__SBML_DOT1SBML_DOT__peg_._1800 and 1579__SBML_DOT1SBML_DOT__peg_._1812 and 1579__SBML_DOT1SBML_DOT__peg_._1821 and 1579__SBML_DOT1SBML_DOT__peg_._1868 and 1579__SBML_DOT1SBML_DOT__peg_._397 and 1579__SBML_DOT1SBML_DOT__peg_._406 and 1579__SBML_DOT1SBML_DOT__peg_._422 and 1579__SBML_DOT1SBML_DOT__peg_._43 and 1579__SBML_DOT1SBML_DOT__peg_._45 and 1579__SBML_DOT1SBML_DOT__peg_._47 and 1579__SBML_DOT1SBML_DOT__peg_._478 and 1579__SBML_DOT1SBML_DOT__peg_._483 and 1579__SBML_DOT1SBML_DOT__peg_._484 and 1579__SBML_DOT1SBML_DOT__peg_._500 and 1579__SBML_DOT1SBML_DOT__peg_._501 and 1579__SBML_DOT1SBML_DOT__peg_._511 and 1579__SBML_DOT1SBML_DOT__peg_._54 and 1579__SBML_DOT1SBML_DOT__peg_._679 and 1579__SBML_DOT1SBML_DOT__peg_._680 and 1579__SBML_DOT1SBML_DOT__peg_._695 and 1579__SBML_DOT1SBML_DOT__peg_._703 and 1579__SBML_DOT1SBML_DOT__peg_._725 and 1579__SBML_DOT1SBML_DOT__peg_._728 and 1579__SBML_DOT1SBML_DOT__peg_._743 and 1579__SBML_DOT1SBML_DOT__peg_._804 and 1579__SBML_DOT1SBML_DOT__peg_._810 and 1579__SBML_DOT1SBML_DOT__peg_._811 and 1579__SBML_DOT1SBML_DOT__peg_._843

142. CDP-diacylglycerol synthetase (n-C16:1), EC 2.7.7.41
   CTP + 1,2-dihexadec-9-enoyl-sn-glycerol 3-phosphate ⇌ PPi + H+ + CDP-1,2-dihexadec-9-enoylglycerol  (cytosol)
   Genes: 1579__SBML_DOT1SBML_DOT__peg_._748

143. anteisopentadecanoyl-phosphatidate cytidylyltransferase, EC 2.7.7.41
   CTP + 1,2-dianteisopentadecanoyl-sn-glycerol 3-phosphate ⇌ PPi + H+ + CDP-1,2-dianteisopentadecanoylglycerol  (cytosol)
   Genes: 1579__SBML_DOT1SBML_DOT__peg_._748

144. Maltodextrin glucosidase (dextrin)
   5 H2O + Dextrin → 6 D-Glucose  (cytosol)
   Genes: 1579__SBML_DOT1SBML_DOT__peg_._156

145. UDPglucosamine 4-epimerase, EC 5.1.3.16
   UDP-glucosamine ⇌ UDP-galactosamine  (cytosol)
   Genes: 1579__SBML_DOT1SBML_DOT__peg_._552

146. Arbutin 6-phosphate glucohydrolase, EC 3.2.1.86
   H2O + Arbutin-6P ⇌ D-glucose-6-phosphate + Quinol  (cytosol)
   Genes: 1579__SBML_DOT1SBML_DOT__peg_._1108 or 1579__SBML_DOT1SBML_DOT__peg_._1112 or 1579__SBML_DOT1SBML_DOT__peg_._1119 or 1579__SBML_DOT1SBML_DOT__peg_._1265 or 1579__SBML_DOT1SBML_DOT__peg_._1677 or 1579__SBML_DOT1SBML_DOT__peg_._315 or 1579__SBML_DOT1SBML_DOT__peg_._446 or 1579__SBML_DOT1SBML_DOT__peg_._653

147. 6-phospho-beta-glucosidase
   H2O + Salicin-6P → D-glucose-6-phosphate + Saligenin  (cytosol)
   Genes: 1579__SBML_DOT1SBML_DOT__peg_._1108 or 1579__SBML_DOT1SBML_DOT__peg_._1112 or 1579__SBML_DOT1SBML_DOT__peg_._1119 or 1579__SBML_DOT1SBML_DOT__peg_._1265 or 1579__SBML_DOT1SBML_DOT__peg_._1677 or 1579__SBML_DOT1SBML_DOT__peg_._315 or 1579__SBML_DOT1SBML_DOT__peg_._446 or 1579__SBML_DOT1SBML_DOT__peg_._653

148. ATP:erythritol 4-phosphotransferase, EC 2.7.1.27
   ATP + Phycite ⇌ ADP + D-Erythritol 4-phosphate  (cytosol)
   Genes: 1579__SBML_DOT1SBML_DOT__peg_._149

149. rxn04132
   H2O + 5-Hydroxyisourate → CO2 + H+ + (R)-Allantoin  (cytosol)

150. L-Lactate dehydrogenase (menaquinone), EC 1.1.2.3
   L-Lactate + Menaquinone 8 → Pyruvate + Menaquinol 8  (cytosol)
   Genes: 1579__SBML_DOT1SBML_DOT__peg_._1084 or 1579__SBML_DOT1SBML_DOT__peg_._1721 or 1579__SBML_DOT1SBML_DOT__peg_._503

151. anteisopentadecanoyl-lipoteichoic acid synthesis (n=24), linked, unsubstituted, EC 2.7.8.12
   24 CDPglycerol + Diglucosyl-1,2 dianteisopentadecanoylglycerol ⇌ 24 CMP + 24 H+ + Anteisopentadecanoyllipoteichoic acid (n=24), linked, unsubstituted  (cytosol)
   Genes: 1579__SBML_DOT1SBML_DOT__peg_._1458

152. anteisopentadecanoyl-lipoteichoic acid synthesis (n=24), linked, glucose substituted, EC 2.4.1.52
   24 UDP-glucose + Anteisopentadecanoyllipoteichoic acid (n=24), linked, unsubstituted ⇌ 24 UDP + Anteisopentadecanoyllipoteichoic acid (n=24), linked, glucose substituted  (cytosol)
   Genes: 1579__SBML_DOT1SBML_DOT__peg_._1462

153. anteisopentadecanoyl-lipoteichoic acid synthesis (n=24), unlinked, D-alanine substituted
   24 ATP + 24 D-Alanine + Anteisopentadecanoyllipoteichoic acid (n=24), linked, unsubstituted → 24 PPi + 24 AMP + 47 H+ + Anteisopentadecanoyllipoteichoic acid (n=24), linked, D-alanine substituted  (cytosol)
   Genes: 1579__SBML_DOT1SBML_DOT__peg_._109

154. ATP:protein-L-histidine N(pi)-phosphotransferase, EC 2.7.13.1
   ATP + Protein histidine ⇌ ADP + H+ + Protein N-pros-phosphohistidine  (cytosol)
   Genes: 1579__SBML_DOT1SBML_DOT__peg_._1251 or 1579__SBML_DOT1SBML_DOT__peg_._1513 or 1579__SBML_DOT1SBML_DOT__peg_._155 or 1579__SBML_DOT1SBML_DOT__peg_._526

155. L-Serine hydro-lyase (adding homocysteine), EC 4.2.1.22
   L-Serine + Selenohomocysteine ⇌ H2O + Selenocystathionine  (cytosol)
   Genes: 1579__SBML_DOT1SBML_DOT__peg_._917

156. CDP-diacylglycerol synthetase (n-C18:1), EC 2.7.7.41
   CTP + 1,2-dioctadec-11-enoyl-sn-glycerol 3-phosphate ⇌ PPi + H+ + CDP-1,2-dioctadec-11-enoylglycerol  (cytosol)
   Genes: 1579__SBML_DOT1SBML_DOT__peg_._748

157. rxn06750, EC 2.4.99.8
   CMP-N-acetylneuraminate + GM2 ⇌ CMP + H+ + GD2  (cytosol)
   Genes: 1579__SBML_DOT1SBML_DOT__peg_._688

158. CDP-diacylglycerol synthetase (n-C16:0), EC 2.7.7.41
   CTP + 1,2-dihexadecanoyl-sn-glycerol 3-phosphate ⇌ PPi + H+ + CDP-1,2-dihexadecanoylglycerol  (cytosol)
   Genes: 1579__SBML_DOT1SBML_DOT__peg_._748

159. [Protein]-L-serine epimerase, EC 5.1.1.16
   Protein serine ⇌ [Protein]-D-serine  (cytosol)
   Genes: 1579__SBML_DOT1SBML_DOT__peg_._1876

160. ADP:D-ribose-5-phosphate adenylyltransferase, EC 2.7.7.35
   ADP + ribose-5-phosphate ⇌ Phosphate + ADPribose  (cytosol)
   Genes: 1579__SBML_DOT1SBML_DOT__peg_._1464

161. isopentadecanoyl-lipoteichoic acid synthesis (n=24), linked, unsubstituted, EC 2.7.8.12
   24 CDPglycerol + Diglucosyl-1,2 diisopentadecanoylglycerol ⇌ 24 CMP + 24 H+ + Isopentadecanoyllipoteichoic acid (n=24), linked, unsubstituted  (cytosol)
   Genes: 1579__SBML_DOT1SBML_DOT__peg_._1458

162. isopentadecanoyl-lipoteichoic acid synthesis (n=24), linked, glucose substituted, EC 2.4.1.52
   24 UDP-glucose + Isopentadecanoyllipoteichoic acid (n=24), linked, unsubstituted ⇌ 24 UDP + Isopentadecanoyllipoteichoic acid (n=24), linked, glucose substituted  (cytosol)
   Genes: 1579__SBML_DOT1SBML_DOT__peg_._1462

163. isopentadecanoyl-lipoteichoic acid synthesis (n=24), unlinked, D-alanine substituted
   24 ATP + 24 D-Alanine + Isopentadecanoyllipoteichoic acid (n=24), linked, unsubstituted → 24 PPi + 24 AMP + 48 H+ + Isopentadecanoyllipoteichoic acid (n=24), linked, D-alanine substituted  (cytosol)
   Genes: 1579__SBML_DOT1SBML_DOT__peg_._109

164. CMP-N-acetylneuraminate:alpha-N-acetylneuraminyl-2,3-beta-D-galactoside alpha-2,8-N-acetylneuraminyltransferase, EC 2.4.99.8
   CMP-N-acetylneuraminate + alpha-N-Acetylneuraminyl-2,3-beta-D-galactosyl-R ⇌ CMP + H+ + alpha-N-Acetylneuraminyl-2,8-alpha-N-acetylneuraminyl-2,3-beta-D- galactosyl-R  (cytosol)
   Genes: 1579__SBML_DOT1SBML_DOT__peg_._688

165. Lysolecithin 2,3-acylmutase, EC 5.4.1.1
   3-Lysolecithin ⇌ 2-Lysolecithin  (cytosol)
   Genes: 1579__SBML_DOT1SBML_DOT__peg_._1273

166. isopentadecanoyl-phosphatidate cytidylyltransferase, EC 2.7.7.41
   CTP + 1,2-diisopentadecanoyl-sn-glycerol 3-phosphate ⇌ PPi + H+ + CDP-1,2-diisopentadecanoylglycerol  (cytosol)
   Genes: 1579__SBML_DOT1SBML_DOT__peg_._748

167. Dihydrolipoamide:NAD+ oxidoreductase, EC 1.8.1.4
   NAD + Dihydrolipoamide ⇌ NADH + H+ + Lipoamide  (cytosol)
   Genes: 1579__SBML_DOT1SBML_DOT__peg_._788

168. 6-phospho-beta-D-glucosyl-(1->4)-D-glucose 6-phosphoglucohydrolase, EC 3.2.1.86
   H2O + cellobiose 6-phoshate → D-Glucose + D-glucose-6-phosphate  (cytosol)
   Genes: (1579__SBML_DOT1SBML_DOT__peg_._1108 or 1579__SBML_DOT1SBML_DOT__peg_._1112 or 1579__SBML_DOT1SBML_DOT__peg_._1119 or 1579__SBML_DOT1SBML_DOT__peg_._1265 or 1579__SBML_DOT1SBML_DOT__peg_._1677 or 1579__SBML_DOT1SBML_DOT__peg_._315 or 1579__SBML_DOT1SBML_DOT__peg_._446 or 1579__SBML_DOT1SBML_DOT__peg_._653) or (1579__SBML_DOT1SBML_DOT__peg_._1108 or 1579__SBML_DOT1SBML_DOT__peg_._1112 or 1579__SBML_DOT1SBML_DOT__peg_._1119 or 1579__SBML_DOT1SBML_DOT__peg_._1265 or 1579__SBML_DOT1SBML_DOT__peg_._1677 or 1579__SBML_DOT1SBML_DOT__peg_._315 or 1579__SBML_DOT1SBML_DOT__peg_._446 or 1579__SBML_DOT1SBML_DOT__peg_._653)

169. myristoyl-lipoteichoic acid synthesis (n=24), linked, unsubstituted, EC 2.7.8.12
   24 CDPglycerol + Diglucosyl-1,2 dimyristoylglycerol ⇌ 24 CMP + 24 H+ + Myristoyllipoteichoic acid (n=24), linked, unsubstituted  (cytosol)
   Genes: 1579__SBML_DOT1SBML_DOT__peg_._1458

170. myristoyl-lipoteichoic acid synthesis (n=24), unlinked, D-alanine substituted
   24 ATP + 24 D-Alanine + Myristoyllipoteichoic acid (n=24), linked, unsubstituted → 24 PPi + 24 AMP + 50 H+ + Myristoyllipoteichoic acid (n=24), linked, D-alanine substituted  (cytosol)
   Genes: 1579__SBML_DOT1SBML_DOT__peg_._109

171. myristoyl-lipoteichoic acid synthesis (n=24), linked, glucose substituted, EC 2.4.1.52
   24 UDP-glucose + Myristoyllipoteichoic acid (n=24), linked, unsubstituted ⇌ 24 UDP + Myristoyllipoteichoic acid (n=24), linked, glucose substituted  (cytosol)
   Genes: 1579__SBML_DOT1SBML_DOT__peg_._1462

172. Undecaprenyl-diphospho-N-acetylmuramoyl-(N-acetylglucosamine)-, EC 6.3.1.2
   ATP + NH3 + Undecaprenyl-diphospho-N-acetylmuramoyl--N-acetylglucosamine-L-ala-D-glu-meso-2-6-diaminopimeloyl-D-ala-D-ala → ADP + Phosphate + H+ + Undecaprenyl-diphospho-N-acetylmuramoyl-(N-acetylglucosamine)-L-alanyl-D-glutaminyl-meso-2,6-diaminopimeloyl-D-alanyl-D-alanine  (cytosol)
   Genes: 1579__SBML_DOT1SBML_DOT__peg_._518

173. CDP-glycerol:poly(glycerophosphate) glycerophosphotransferase, EC 2.7.8.12
   45 CDPglycerol + N-Acetyl-beta-D-mannosaminyl-1,4-N-acetyl-D- glucosaminyldiphosphoundecaprenol ⇌ 45 CMP + 45 H+ + Prenol-45n teichoic acid  (cytosol)
   Genes: 1579__SBML_DOT1SBML_DOT__peg_._1458 and 1579__SBML_DOT1SBML_DOT__peg_._1458

174. Poly(glycerol-phosphate) alpha-glucosyltransferase, EC 2.4.1.52
   45 UDP-glucose + Prenol-45n teichoic acid ⇌ 45 UDP + Prenol-45n teichoic acid-glucose substituted  (cytosol)
   Genes: 1579__SBML_DOT1SBML_DOT__peg_._1462

175. D-alanine-poly(phosphoribitol) ligase, EC 6.1.1.13
   45 ATP + 45 D-Alanine + Prenol-45n teichoic acid → 45 PPi + 45 AMP + 90 H+ + Prenol-45n teichoic acid-alanine substituted  (cytosol)
   Genes: 1579__SBML_DOT1SBML_DOT__peg_._106 and 1579__SBML_DOT1SBML_DOT__peg_._107 and 1579__SBML_DOT1SBML_DOT__peg_._109

176. adenylate kinase (Inorganic triphosphate)
   AMP + Triphosphate ⇌ ADP + PPi  (cytosol)
   Genes: 1579__SBML_DOT1SBML_DOT__peg_._1762

177. rxn04133
   H2O + 5-Hydroxyisourate → CO2 + H+ + Allantoin  (cytosol)

178. palmitoyl-lipoteichoic acid synthesis (n=24), linked, unsubstituted, EC 2.7.8.12
   24 CDPglycerol + Diglucosyl-1,2 dipalmitoylglycerol ⇌ 24 CMP + 24 H+ + Palmitoyllipoteichoic acid (n=24), linked, unsubstituted  (cytosol)
   Genes: 1579__SBML_DOT1SBML_DOT__peg_._1458

179. palmitoyl-lipoteichoic acid synthesis (n=24), linked, glucose substituted, EC 2.4.1.52
   24 UDP-glucose + Palmitoyllipoteichoic acid (n=24), linked, unsubstituted ⇌ 24 UDP + Palmitoyllipoteichoic acid (n=24), linked, glucose substituted  (cytosol)
   Genes: 1579__SBML_DOT1SBML_DOT__peg_._1462

180. palmitoyl-lipoteichoic acid synthesis (n=24), unlinked, D-alanine substituted
   24 ATP + 24 D-Alanine + Palmitoyllipoteichoic acid (n=24), linked, unsubstituted → 24 PPi + 24 AMP + 48 H+ + Palmitoyllipoteichoic acid (n=24), linked, D-alanine substituted  (cytosol)
   Genes: 1579__SBML_DOT1SBML_DOT__peg_._109

181. hydrogen peroxide reductase (thioredoxin), EC 1.11.1.-
   H2O2 + trdrd → 2 H2O + trdox  (cytosol)
   Genes: Thioredoxin

182. CDP-diacylglycerol synthetase (n-C14:0), EC 2.7.7.41
   CTP + 1,2-ditetradecanoyl-sn-glycerol 3-phosphate ⇌ PPi + H+ + CDP-1,2-ditetradecanoylglycerol  (cytosol)
   Genes: 1579__SBML_DOT1SBML_DOT__peg_._748

183. 2-dehydropantoate formaldehyde-lyase (3-methyl-2-oxobutanoate-forming), EC 2.1.2.11, 4.1.2.12
   2-Dehydropantoate ⇌ Formaldehyde + 3-Methyl-2-oxobutanoate  (cytosol)
   Genes: 1579__SBML_DOT1SBML_DOT__peg_._468

184. formaldehyde:NAD+ oxidoreductase (mycothiol-formylating), EC 1.2.1.-, 1.2.1.66
   NAD + Formaldehyde + Mycothiol ⇌ NADH + H+ + S-Formylmycothiol  (cytosol)
   Genes: 1579__SBML_DOT1SBML_DOT__peg_._1135

185. Lysophospholipase L1 (2-acylglycerophosphoglycerol, n-C18:0) (periplasm), EC 3.1.1.5
   H+ + ocdca + Glycerophosphoglycerol → H2O + 1-Acyl-sn-glycero-3-phosphoglycerol octadecanoyl  (cytosol)

186. Phospholipase A2 (phosphatidylglycerol, n-C18:0) (periplasm), EC 3.1.1.4
   H+ + ocdca + 1-Acyl-sn-glycero-3-phosphoglycerol octadecanoyl → H2O + Phosphatidylglycerol dioctadecanoyl  (cytosol)

187. stearoyl-cardiolipin synthase
   2 Phosphatidylglycerol dioctadecanoyl → Glycerol + Stearoylcardiolipin (B. subtilis)  (cytosol)

188. TECA4S
   H2O + 30 UDP-glucose + 30 UDP-N-acetyl-D-galactosamine → 30 UDP + 30 H+ + 30 UMP + tcam  (cytosol)

189. S-adenosylmethione:2-demthylmenaquinone methyltransferase (menaquinone 7)
   S-Adenosyl-homocysteine + H+ + Menaquinone 7 → S-Adenosyl-L-methionine + 2dmmq7  (cytosol)

190. 1,4-dihydroxy-2-naphthoate octaprenyltransferase
   NADH + CO2 + PPi + H+ + 2dmmq7 → NAD + 1-4-Dihydroxy-2-naphthoate + all-trans-Heptaprenyl diphosphate  (cytosol)

191. rxn12008, EC 2.5.1.-
   Isopentenyldiphosphate + all-trans-Heptaprenyl diphosphate → PPi + H+ + Farnesylfarnesylgeraniol  (cytosol)

192. 2-octaprenylphenol hydroxylase
   O2 + 2 2-Octaprenylphenol → 2 2-Octaprenyl-6-hydroxyphenol  (cytosol)

193. Adenosine 3',5'-bisphosphate 3'-phosphohydrolase, EC 3.1.3.7
   H2O + Adenosine 3-5-bisphosphate → Phosphate + AMP  (cytosol)

194. 2-octaprenyl-6-methoxyphenol hydroxylase
   O2 + 2-Octaprenyl-6-methoxyphenol → H2O + 2-Octaprenyl-6-methoxy-1,4-benzoquinone  (cytosol)

195. Lysophospholipase L2 (2-acylglycerophosphoethanolamine, n-C18:0), EC 3.1.1.5
   H+ + Glycerophosphoethanolamine + ocdca → H2O + 2-Acyl-sn-glycero-3-phosphoethanolamine (n-C18:0)  (cytosol)

196. Phospholipase A1 (phosphatidylethanolamine, n-C18:0) (periplasm), EC 3.1.1.32
   H+ + ocdca + 2-Acyl-sn-glycero-3-phosphoethanolamine (n-C18:0) → H2O + phosphatidylethanolamine dioctadecanoyl  (cytosol)

197. trans-hexaprenyltranstransferase, EC 2.5.1.-, 2.5.1.30
   Isopentenyldiphosphate + all-trans-Hexaprenyl diphosphate → PPi + H+ + all-trans-Heptaprenyl diphosphate  (cytosol)

198. glycogen synthase (ADPGlc), EC 2.4.1.21
   ADPglucose + glycogen(n-1) ⇌ ADP + Glycogen  (cytosol)
   Genes: 1579__SBML_DOT1SBML_DOT__peg_._1303

199. 1,4-alpha-glucan-branching enzyme
   Phosphate + Glycogen ⇌ Glucose-1-phosphate + glycogen(n-1)  (cytosol)
   Genes: 1579__SBML_DOT1SBML_DOT__peg_._1302

200. 14-methyl-trans-hexa-dec-2-enoyl-ACP:NADP+ oxidoreductase (A-specific), EC 1.3.1.0
   NADPH + H+ + 14-methyl-trans-hexa-dec-2-enoyl-ACP → NADP + 14-methyl-hexa-decanoyl-ACP  (cytosol)

201. 14-methyl-hexa-decanoyl-ACP:[acyl-carrier-protein] transferase, EC 2.3.1.0
   CoA + 2 H+ + 14-methyl-hexa-decanoyl-ACP → fa12coa + ACP  (cytosol)

202. 2-methylbutanoyl-CoA:[acyl-carrier-protein] transferase, EC 2.3.1.0
   2-Methylbutyryl-CoA + ACP → CoA + H+ + 2-methylbutyryl-ACP  (cytosol)

203. 4-methyl-3-oxo-hexanoyl-ACP:malonyl-[acyl-carrier-protein] C-acyltransferase (decarboxylating), EC 2.3.1.0
   Malonyl-acyl-carrierprotein- + 2-methylbutyryl-ACP → CO2 + ACP + 4-methyl-3-oxo-hexanoyl-ACP  (cytosol)

204. Fatty acid biosynthesis (n-C18:0)
   8 H2O + 16 NADP + 7 CO2 + 7 ACP + Octadecanoyl-ACP → 16 NADPH + 15 H+ + Acetoacetyl-ACP + 7 Malonyl-acyl-carrierprotein-  (cytosol)

205. 11-methyl-dodecanoyl-ACP:malonyl-[acyl-carrier-protein] C-acyltransferase (decarboxylating), EC 2.3.1.0
   Malonyl-acyl-carrierprotein- + 11-methyl-dodecanoyl-ACP → CO2 + ACP + 13-methyl-3-oxo-tetra-decanoyl-ACP  (cytosol)

206. 3-methylbutanoyl-CoA:[acyl-carrier-protein] transferase, EC 2.3.1.0
   Isovaleryl-CoA + ACP → CoA + H+ + isovaleryl-ACP  (cytosol)

207. 3-methylbutanoyl-ACP:malonyl-[acyl-carrier-protein] C-acyltransferase (decarboxylating), EC 2.3.1.0
   Malonyl-acyl-carrierprotein- + isovaleryl-ACP → CO2 + ACP + 5-methyl-3-oxo-hexanoyl-ACP  (cytosol)

208. 5-methyl-3-oxo-hexanoyl-ACP:NADP+ oxidoreductase, EC 1.1.1.0
   NADPH + H+ + 5-methyl-3-oxo-hexanoyl-ACP → NADP + 5-methyl-3-hydroxy-hexanoyl-ACP  (cytosol)

209. 5-methyl-3-hydroxy-hexanoyl-ACP hydro-lyase, EC 4.2.1.0
   5-methyl-3-hydroxy-hexanoyl-ACP → H2O + 5-methyl-trans-hex-2-enoyl-ACP  (cytosol)

210. 5-methyl-trans-hex-2-enoyl-ACP:NADP+ oxidoreductase (A-specific), EC 1.3.1.0
   NADPH + H+ + 5-methyl-trans-hex-2-enoyl-ACP → NADP + 5-methyl-hexanoyl-ACP  (cytosol)

211. 5-methyl-hexanoyl-ACP:malonyl-[acyl-carrier-protein] C-acyltransferase (decarboxylating), EC 2.3.1.0
   Malonyl-acyl-carrierprotein- + 5-methyl-hexanoyl-ACP → CO2 + ACP + 7-methyl-3-oxo-octanoyl-ACP  (cytosol)

212. 7-methyl-3-oxo-octanoyl-ACP:NADP+ oxidoreductase, EC 1.1.1.0
   NADPH + H+ + 7-methyl-3-oxo-octanoyl-ACP → NADP + 7-methyl-3-hydroxy-octanoyl-ACP  (cytosol)

213. 7-methyl-3-hydroxy-octanoyl-ACP hydro-lyase, EC 4.2.1.0
   7-methyl-3-hydroxy-octanoyl-ACP → H2O + 7-methyl-trans-oct-2-enoyl-ACP  (cytosol)

214. 7-methyl-trans-oct-2-enoyl-ACP:NADP+ oxidoreductase (A-specific), EC 1.3.1.0
   NADPH + H+ + 7-methyl-trans-oct-2-enoyl-ACP → NADP + 7-methyl-octanoyl-ACP  (cytosol)

215. 7-methyl-octanoyl-ACP:malonyl-[acyl-carrier-protein] C-acyltransferase (decarboxylating), EC 2.3.1.0
   Malonyl-acyl-carrierprotein- + 7-methyl-octanoyl-ACP → CO2 + ACP + 9-methyl-3-oxo-decanoyl-ACP  (cytosol)

216. 9-methyl-3-oxo-decanoyl-ACP:NADP+ oxidoreductase, EC 1.1.1.0
   NADPH + H+ + 9-methyl-3-oxo-decanoyl-ACP → NADP + 9-methyl-3-hydroxy-decanoyl-ACP  (cytosol)

217. 9-methyl-3-hydroxy-decanoyl-ACP hydro-lyase, EC 4.2.1.0
   9-methyl-3-hydroxy-decanoyl-ACP → H2O + 9-methyl-trans-dec-2-enoyl-ACP  (cytosol)

218. 9-methyl-trans-dec-2-enoyl-ACP:NADP+ oxidoreductase (A-specific), EC 1.3.1.0
   NADPH + H+ + 9-methyl-trans-dec-2-enoyl-ACP → NADP + 9-methyl-decanoyl-ACP  (cytosol)

219. 9-methyl-decanoyl-ACP:malonyl-[acyl-carrier-protein] C-acyltransferase (decarboxylating), EC 2.3.1.0
   Malonyl-acyl-carrierprotein- + 9-methyl-decanoyl-ACP → CO2 + ACP + 11-methyl-3-oxo-dodecanoyl-ACP  (cytosol)

220. 11-methyl-3-oxo-dodecanoyl-ACP:NADP+ oxidoreductase, EC 1.1.1.0
   NADPH + H+ + 11-methyl-3-oxo-dodecanoyl-ACP → NADP + 11-methyl-3-hydroxy-dodecanoyl-ACP  (cytosol)

221. 11-methyl-3-hydroxy-dodecanoyl-ACP hydro-lyase, EC 4.2.1.0
   11-methyl-3-hydroxy-dodecanoyl-ACP → H2O + 11-methyl-trans-dodec-2-enoyl-ACP  (cytosol)

222. 11-methyl-trans-dodec-2-enoyl-ACP:NADP+ oxidoreductase (A-specific), EC 1.3.1.0
   NADPH + H+ + 11-methyl-trans-dodec-2-enoyl-ACP → NADP + 11-methyl-dodecanoyl-ACP  (cytosol)

223. 13-methyl-3-oxo-tetra-decanoyl-ACP:NADP+ oxidoreductase, EC 1.1.1.0
   NADPH + H+ + 13-methyl-3-oxo-tetra-decanoyl-ACP → NADP + 13-methyl-3-hydroxy-tetra-decanoyl-ACP  (cytosol)

224. 13-methyl-3-hydroxy-tetra-decanoyl-ACP hydro-lyase, EC 4.2.1.0
   13-methyl-3-hydroxy-tetra-decanoyl-ACP → H2O + 13-methyl-trans-tetra-dec-2-enoyl-ACP  (cytosol)

225. 13-methyl-trans-tetra-dec-2-enoyl-ACP:NADP+ oxidoreductase (A-specific), EC 1.3.1.0
   NADPH + H+ + 13-methyl-trans-tetra-dec-2-enoyl-ACP → NADP + 13-methyl-tetra-decanoyl-ACP  (cytosol)

226. 13-methyl-tetra-decanoyl-ACP:malonyl-[acyl-carrier-protein] C-acyltransferase (decarboxylating), EC 2.3.1.0
   Malonyl-acyl-carrierprotein- + 13-methyl-tetra-decanoyl-ACP → CO2 + ACP + 15-methyl-3-oxo-hexa-decanoyl-ACP  (cytosol)

227. 15-methyl-3-oxo-hexa-decanoyl-ACP:NADP+ oxidoreductase, EC 1.1.1.0
   NADPH + H+ + 15-methyl-3-oxo-hexa-decanoyl-ACP → NADP + 15-methyl-3-hydroxy-hexa-decanoyl-ACP  (cytosol)

228. 15-methyl-3-hydroxy-hexa-decanoyl-ACP hydro-lyase, EC 4.2.1.0
   15-methyl-3-hydroxy-hexa-decanoyl-ACP → H2O + 15-methyl-trans-hexa-dec-2-enoyl-ACP  (cytosol)

229. 15-methyl-trans-hexa-dec-2-enoyl-ACP:NADP+ oxidoreductase (A-specific), EC 1.3.1.0
   NADPH + H+ + 15-methyl-trans-hexa-dec-2-enoyl-ACP → NADP + 15-methyl-hexa-decanoyl-ACP  (cytosol)

230. 15-methyl-hexa-decanoyl-ACP:[acyl-carrier-protein] transferase, EC 2.3.1.0
   CoA + 2 H+ + 15-methyl-hexa-decanoyl-ACP → fa11coa + ACP  (cytosol)

231. 6-methyl-octanoyl-ACP:malonyl-[acyl-carrier-protein] C-acyltransferase (decarboxylating), EC 2.3.1.0
   Malonyl-acyl-carrierprotein- + 6-methyl-octanoyl-ACP → CO2 + ACP + 8-methyl-3-oxo-decanoyl-ACP  (cytosol)

232. 8-methyl-3-oxo-decanoyl-ACP:NADP+ oxidoreductase, EC 1.1.1.0
   NADPH + H+ + 8-methyl-3-oxo-decanoyl-ACP → NADP + 8-methyl-3-hydroxy-decanoyl-ACP  (cytosol)

233. 8-methyl-3-hydroxy-decanoyl-ACP hydro-lyase, EC 4.2.1.0
   8-methyl-3-hydroxy-decanoyl-ACP → H2O + 8-methyl-trans-dec-2-enoyl-ACP  (cytosol)

234. 8-methyl-trans-dec-2-enoyl-ACP:NADP+ oxidoreductase (A-specific), EC 1.3.1.0
   NADPH + H+ + 8-methyl-trans-dec-2-enoyl-ACP → NADP + 8-methyl-decanoyl-ACP  (cytosol)

235. 8-methyl-decanoyl-ACP:malonyl-[acyl-carrier-protein] C-acyltransferase (decarboxylating), EC 2.3.1.0
   Malonyl-acyl-carrierprotein- + 8-methyl-decanoyl-ACP → CO2 + ACP + 10-methyl-3-oxo-dodecanoyl-ACP  (cytosol)

236. 10-methyl-3-oxo-dodecanoyl-ACP:NADP+ oxidoreductase, EC 1.1.1.0
   NADPH + H+ + 10-methyl-3-oxo-dodecanoyl-ACP → NADP + 10-methyl-3-hydroxy-dodecanoyl-ACP  (cytosol)

237. 10-methyl-3-hydroxy-dodecanoyl-ACP hydro-lyase, EC 4.2.1.0
   10-methyl-3-hydroxy-dodecanoyl-ACP → H2O + 10-methyl-trans-dodec-2-enoyl-ACP  (cytosol)

238. 10-methyl-trans-dodec-2-enoyl-ACP:NADP+ oxidoreductase (A-specific), EC 1.3.1.0
   NADPH + H+ + 10-methyl-trans-dodec-2-enoyl-ACP → NADP + 10-methyl-dodecanoyl-ACP  (cytosol)

239. 10-methyl-dodecanoyl-ACP:malonyl-[acyl-carrier-protein] C-acyltransferase (decarboxylating), EC 2.3.1.0
   Malonyl-acyl-carrierprotein- + 10-methyl-dodecanoyl-ACP → CO2 + ACP + 12-methyl-3-oxo-tetra-decanoyl-ACP  (cytosol)

240. 12-methyl-3-oxo-tetra-decanoyl-ACP:NADP+ oxidoreductase, EC 1.1.1.0
   NADPH + H+ + 12-methyl-3-oxo-tetra-decanoyl-ACP → NADP + 12-methyl-3-hydroxy-tetra-decanoyl-ACP  (cytosol)

241. 12-methyl-3-hydroxy-tetra-decanoyl-ACP hydro-lyase, EC 4.2.1.0
   12-methyl-3-hydroxy-tetra-decanoyl-ACP → H2O + 12-methyl-trans-tetra-dec-2-enoyl-ACP  (cytosol)

242. 12-methyl-trans-tetra-dec-2-enoyl-ACP:NADP+ oxidoreductase (A-specific), EC 1.3.1.0
   NADPH + H+ + 12-methyl-trans-tetra-dec-2-enoyl-ACP → NADP + 12-methyl-tetra-decanoyl-ACP  (cytosol)

243. 12-methyl-tetra-decanoyl-ACP:malonyl-[acyl-carrier-protein] C-acyltransferase (decarboxylating), EC 2.3.1.0
   Malonyl-acyl-carrierprotein- + 12-methyl-tetra-decanoyl-ACP → CO2 + ACP + 14-methyl-3-oxo-hexa-decanoyl-ACP  (cytosol)

244. 14-methyl-3-oxo-hexa-decanoyl-ACP:NADP+ oxidoreductase, EC 1.1.1.0
   NADPH + H+ + 14-methyl-3-oxo-hexa-decanoyl-ACP → NADP + 14-methyl-3-hydroxy-hexa-decanoyl-ACP  (cytosol)

245. 14-methyl-3-hydroxy-hexa-decanoyl-ACP hydro-lyase, EC 4.2.1.0
   14-methyl-3-hydroxy-hexa-decanoyl-ACP → H2O + 14-methyl-trans-hexa-dec-2-enoyl-ACP  (cytosol)

246. 4-methyl-hexanoyl-ACP:malonyl-[acyl-carrier-protein] C-acyltransferase (decarboxylating), EC 2.3.1.0
   Malonyl-acyl-carrierprotein- + 4-methyl-hexanoyl-ACP → CO2 + ACP + 6-methyl-3-oxo-octanoyl-ACP  (cytosol)

247. 6-methyl-3-oxo-octanoyl-ACP:NADP+ oxidoreductase, EC 1.1.1.0
   NADPH + H+ + 6-methyl-3-oxo-octanoyl-ACP → NADP + 6-methyl-3-hydroxy-octanoyl-ACP  (cytosol)

248. 6-methyl-3-hydroxy-octanoyl-ACP hydro-lyase, EC 4.2.1.0
   6-methyl-3-hydroxy-octanoyl-ACP → H2O + 6-methyl-trans-oct-2-enoyl-ACP  (cytosol)

249. 6-methyl-trans-oct-2-enoyl-ACP:NADP+ oxidoreductase (A-specific), EC 1.3.1.0
   NADPH + H+ + 6-methyl-trans-oct-2-enoyl-ACP → NADP + 6-methyl-octanoyl-ACP  (cytosol)

250. 4-methyl-3-oxo-hexanoyl-ACP:NADP+ oxidoreductase, EC 1.1.1.0
   NADPH + H+ + 4-methyl-3-oxo-hexanoyl-ACP → NADP + 4-methyl-3-hydroxy-hexanoyl-ACP  (cytosol)

251. 4-methyl-3-hydroxy-hexanoyl-ACP hydro-lyase, EC 4.2.1.0
   4-methyl-3-hydroxy-hexanoyl-ACP → H2O + 4-methyl-trans-hex-2-enoyl-ACP  (cytosol)

252. 4-methyl-trans-hex-2-enoyl-ACP:NADP+ oxidoreductase (A-specific), EC 1.3.1.0
   NADPH + H+ + 4-methyl-trans-hex-2-enoyl-ACP → NADP + 4-methyl-hexanoyl-ACP  (cytosol)